One subsystem of Lactobacillus rossiae DSM 15814 (Tjmoutinho/Lactobacillus), a genome-scale metabolic model of Furfurilactobacillus rossiae DSM 15814: 3 reactions and 4 genes.
The model file names no subsystems; reactions are grouped by the subsystem or pathway that their identifiers have in BiGG, VMH, KEGG or MetaCyc, so a group may be only a fragment of its pathway.

reaction | equation | compartment | EC | gene rule | PMID
ATP:acetate phosphotransferase | ATP + Acetate <=> ADP + Acetylphosphate | cytosol | 2.7.2.1, 2.7.2.15 | 1114972_._3_._peg_._1863 or 1114972_._3_._peg_._2337 | -
acetyl-CoA:phosphate acetyltransferase | Phosphate + Acetyl-CoA <=> CoA + Acetylphosphate | cytosol | 2.3.1.8 | 1114972_._3_._peg_._797 | -
L-arginine:taurine amidinotransferase | L-Arginine + Taurine <=> Ornithine + Taurocyamine | cytosol | 2.1.4.1 | 1114972_._3_._peg_._1786 | -

Genes: 1114972_._3_._peg_._1863, 1114972_._3_._peg_._2337, 1114972_._3_._peg_._1786, 1114972_._3_._peg_._797

Subsystem: Taurine and hypotaurine metabolism